reduced_model_ZeLa_P2_Bio146 (LewisLabUCSD/iCHO3K): STARCH AND SUCROSE METABOLISM
Organism: an organism or community that the file does not name
6 reactions and 10 genes.

reaction | equation | compartment | EC | gene rule | PMID
GLGNS1: glycogen synthase (ggn -> glygn1) | 3 udpglucose + primed glycogenin (glycogenin-8[1,4-glc]) -> 3 H+ + 3 udp c9h11n2o12p2 + glycogen, structure 1 (glycogenin-11[1,4-glc]) | cytosol | - | (Gyg1 and Gys2) or (Gyg1 and Gys1) | -
GLBRAN: 1,4-alpha-glucan branching enzyme (glygn1 -> glygn2) | glycogen, structure 1 (glycogenin-11[1,4-glc]) -> glycogen, structure 2 (glycogenin-1,6-{7[1,4-glc], 4[1,4-glc]}) | cytosol | - | Gbe1 | -
MLTG1ly: Maltodextrin glucosidase (maltotriose), lysosome | h2o + maltotriose c18h32o16 -> d-glucose + maltose c12h22o11 | lysosome | 3.2.1.20 | Gaa | -
MALTly: alpha-glucosidase, lysosomal | h2o + maltose c12h22o11 -> 2 d-glucose | lysosome | 3.2.1.20 | Gaa | -
UDPGD: UDPglucose 6-dehydrogenase | h2o + 2 NAD+ + udpglucose -> 3 H+ + 2 NADH + udp-d-glucuronate | cytosol | 1.1.1.22 | LOC100767827 | -
UDPGP: UDPglucose pyrophosphohydrolase | h2o + udpglucose -> 2 H+ + d-glucose 1-phosphate + ump c9h11n2o9p | cytosol | 3.6.1.45, 3.6.1.8, 3.6.1.9 | Enpp1 or Enpp3 or Enpp2 or Nudt14 | -